AGORA2 Escherichia coli EC4196: Pyrimidine synthesis
Organism: Escherichia coli EC4196
23 reactions and 22 genes.

reaction | equation | compartment | EC | gene rule | PMID
CBPS: Carbamoyl-Phosphate Synthase (Glutamine-Hydrolysing) | 2 ATP + L-glutamine + H2O + Bicarbonate => 2 ADP + Carbamoyl phosphate + L-glutamate + 2 H+ + phosphate | cytosol | 6.3.5.5 | 1005524.3.28_4.peg or 1005524.3.29_1.peg | -
ASPCT: aspartate carbamoyltransferase | L-aspartate + Carbamoyl phosphate => N-Carbamoyl-L-aspartate + H+ + phosphate | cytosol | 2.1.3.2 | 1005524.3.5029_5.peg | -
DHORTS: Dihydroorotase | (S)-dihydroorotate + H2O <=> N-Carbamoyl-L-aspartate + H+ | cytosol | 3.5.2.3 | 1005524.3.1249_6.peg | -
CTPS2: CTP Synthase (Glutamine) | ATP + L-glutamine + H2O + UTP => ADP + CTP + L-glutamate + 2 H+ + phosphate | cytosol | 6.3.4.2 | 1005524.3.3434_19.peg | -
DHORD2: dihydoorotic acid dehydrogenase (quinone8) | (S)-dihydroorotate + Ubiquinone-8 => Orotate + Ubiquinol-8 | cytosol | 1.3.5.2 | 1005524.3.951_12.peg | -
OROTPT: Orotidine-5-phosphate pyrophosphate phosphoribosyltransferase | Orotate + 5-Phospho-alpha-D-ribose 1-diphosphate => Orotidine 5-phosphate + Diphosphate | cytosol | 2.4.2.10 | 1005524.3.4355_13.peg | -
OMPDC: Orotidine-5-Phosphate Decarboxylase | H+ + Orotidine 5-phosphate => CO2 + UMP | cytosol | 4.1.1.23 | 1005524.3.1636_14.peg | -
DHORD5: dihydroorotic acid (menaquinone-8) | (S)-dihydroorotate + Menaquinone 8 => Menaquinol 8 + Orotate | cytosol | 1.3.5.2 | 1005524.3.951_12.peg | -
URIK1: Uridine Kinase (ATP:Uridine) | ATP + Uridine => ADP + H+ + UMP | cytosol | 2.7.1.213, 2.7.1.48 | ECEC4196_RS12900 or WP_001295424.1 or (ECEC4196_RS08565 or WP_000808390.1) | -
URIK10: cytidine kinase (dCTP:Cytidine) | Cytidine + dCTP => CMP + dCDP + H+ | cytosol | 2.7.1.48 | ECEC4196_RS12900 or (ECEC4196_RS08565 or WP_000808390.1) | -
URIK11: cytidine kinase (dUTP:Cytidine) | Cytidine + dUTP => CMP + dUDP + H+ | cytosol | 2.7.1.48 | ECEC4196_RS12900 or (WP_000808390.1 or ECEC4196_RS08565) | -
URIK12: cytidine kinase (dATP:Cytidine) | Cytidine + dATP => CMP + dADP + H+ | cytosol | 2.7.1.48 | ECEC4196_RS12900 or (ECEC4196_RS08565 or WP_000808390.1) | -
URIK13: cytidine kinase (dGTP:Cytidine) | Cytidine + dGTP => CMP + dGDP + H+ | cytosol | 2.7.1.48 | ECEC4196_RS12900 or (ECEC4196_RS08565 or WP_000808390.1) | -
URIK14: cytidine kinase (dTTP:Cytidine) | Cytidine + dTTP => CMP + dTDP + H+ | cytosol | 2.7.1.48 | ECEC4196_RS12900 or (WP_000808390.1 or ECEC4196_RS08565) | -
URIK2: uridine kinase (GTP:Uridine) | GTP + Uridine => GDP + H+ + UMP | cytosol | 2.7.1.48 | ECEC4196_RS12900 or WP_001295424.1 or (WP_000808390.1 or ECEC4196_RS08565) | -
URIK3: uridine kinase (ITP:Uridine) | ITP(3-) + Uridine => H+ + IDP(3-) + UMP | cytosol | 2.7.1.48 | ECEC4196_RS12900 or WP_001295424.1 or (WP_000808390.1 or ECEC4196_RS08565) | -
URIK4: uridine kinase (UTP:Uridine) | Uridine + UTP => H+ + UDP + UMP | cytosol | 2.7.1.48 | ECEC4196_RS12900 or (ECEC4196_RS08565 or WP_000808390.1) | -
URIK5: uridine kinase (dCTP:Uridine) | dCTP + Uridine => dCDP + H+ + UMP | cytosol | 2.7.1.48 | ECEC4196_RS12900 or (ECEC4196_RS08565 or WP_000808390.1) | -
URIK6: uridine kinase (dUTP:Uridine) | dUTP + Uridine => dUDP + H+ + UMP | cytosol | 2.7.1.48 | ECEC4196_RS12900 or (WP_000808390.1 or ECEC4196_RS08565) | -
URIK7: uridine kinase (dATP:Uridine) | dATP + Uridine => dADP + H+ + UMP | cytosol | 2.7.1.48 | ECEC4196_RS12900 or (WP_000808390.1 or ECEC4196_RS08565) | -
URIK8: uridine kinase (dGTP:Uridine) | dGTP + Uridine => dGDP + H+ + UMP | cytosol | 2.7.1.48 | ECEC4196_RS12900 or (ECEC4196_RS08565 or WP_000808390.1) | -
URIK9: uridine kinase (dTTP:Uridine) | dTTP + Uridine => dTDP + H+ + UMP | cytosol | 2.7.1.48 | ECEC4196_RS12900 or (WP_000808390.1 or ECEC4196_RS08565) | -
YUMPS: yUMP synthetase | alpha-D-Ribose 5-phosphate + uracil <=> H2O + Pseudouridine 5-phosphate | cytosol | 4.2.1.70 | (ECEC4196_RS06720 and ECEC4196_RS11085) or ((WP_000079092.1 or ECEC4196_RS09475) and ECEC4196_RS18705 and ECEC4196_RS17370 and ECEC4196_RS11710 and (ECEC4196_RS19325 or WP_000846342.1) and ECEC4196_RS25245) | -

Genes: 1005524.3.5029_5.peg, 1005524.3.28_4.peg, 1005524.3.29_1.peg, 1005524.3.3434_19.peg, 1005524.3.951_12.peg, 1005524.3.1249_6.peg, 1005524.3.1636_14.peg, 1005524.3.4355_13.peg, ECEC4196_RS12900, WP_001295424.1, ECEC4196_RS08565, WP_000808390.1, ECEC4196_RS06720, ECEC4196_RS11085, WP_000079092.1, ECEC4196_RS09475, ECEC4196_RS18705, ECEC4196_RS17370, ECEC4196_RS11710, ECEC4196_RS19325, WP_000846342.1, ECEC4196_RS25245